# Cardiolipin Biosynthesis CL(i-12:0/17:0/i-18:0/i-18:0) (SMP0224783)

Organism: Homo sapiens
Category: Metabolite Pathway / Metabolic

## Summary
Cardiolipin (CL) is an important component of the inner mitochondrial membrane where it constitutes about 20% of the total lipid composition. It is essential for the optimal function of numerous enzymes that are involved in mitochondrial energy metabolism (Wikipedia). Cardiolipin biosynthesis occurs mainly in the mitochondria, but there also exists an alternative synthesis route for CDP-diacylglycerol that takes place in the endoplasmic reticulum. This second route may supplement this pathway. All membrane-localized enzymes are coloured dark green in the image. First, dihydroxyacetone phosphate (or glycerone phosphate) from glycolysis is used by the cytosolic enzyme glycerol-3-phosphate dehydrogenase [NAD(+)] to synthesize sn-glycerol 3-phosphate. Second, the mitochondrial outer membrane enzyme glycerol-3-phosphate acyltransferase esterifies an acyl-group to the sn-1 position of sn-glycerol 3-phosphate to form 1-acyl-sn-glycerol 3-phosphate (lysophosphatidic acid or LPA). Third, the enzyme 1-acyl-sn-glycerol-3-phosphate acyltransferase converts LPA into phosphatidic acid (PA or 1,2-diacyl-sn-glycerol 3-phosphate) by esterifying an acyl-group to the sn-2 position of the glycerol backbone. PA is then transferred to the inner mitochondrial membrane to continue cardiolipin synthesis. Fourth, magnesium-dependent phosphatidate cytidylyltransferase catalyzes the conversion of PA into CDP-diacylglycerol. Fifth, CDP-diacylglycerol--glycerol-3-phosphate 3-phosphatidyltransferase synthesizes phosphatidylglycerophosphate (PGP). Sixth, phosphatidylglycerophosphatase and protein-tyrosine phosphatase dephosphorylates PGP to form phosphatidylglycerol (PG). Last, cardiolipin synthase catalyzes the synthesis of cardiolipin by transferring a phosphatidyl group from a second CDP-diacylglycerol to PG. It requires a divalent metal cation cofactor.

## Proteins
Glycerol-3-phosphate dehydrogenase [NAD(+)], cytoplasmic (GPD1, P21695); 1-Acyl-sn-glycerol-3-phosphate acyltransferase epsilon (AGPAT5, Q9NUQ2); Phosphatidate cytidylyltransferase 2 (CDS2, O95674); CDP-diacylglycerol--glycerol-3-phosphate 3-phosphatidyltransferase, mitochondrial (PGS1, Q32NB8); Phosphatidylglycerophosphatase and protein-tyrosine phosphatase 1 (PTPMT1, Q8WUK0); Cardiolipin synthase (CRLS1, Q9UJA2); Glycerol-3-phosphate acyltransferase

## Genes in the diagram
GPAM

## Metabolites
CDP-DG(i-18:0/i-18:0); Coenzyme A; Cytidine monophosphate; Cytidine triphosphate; Dihydroxyacetone phosphate; Glycerol 3-phosphate; Heptadecanoyl-CoA; Hydrogen Ion; Isododecanoyl-CoA; LysoPA(i-12:0/0:0); NAD; NADH; PG(16:0/16:0); Phosphate; Pyrophosphate; Water

## Reactions among these elements
1. Dihydroxyacetone phosphate + NADH => Glycerol 3-phosphate + NAD; catalyst: Glycerol-3-phosphate dehydrogenase [NAD(+)], cytoplasmic (GPD1)
2. Isododecanoyl-CoA + Glycerol 3-phosphate => Coenzyme A + LysoPA(i-12:0/0:0); catalyst: Glycerol-3-phosphate acyltransferase (GPAM)

## References
PMID 16678169, PMID 21173190, PMID 22409430, PMID 18238778, PMID 24549054, PMID 7772607, PMID 14702039, PMID 17974005